One subsystem of The Consensus Genome-Scale Metabolic Model of Yeast (hongzhonglu/digital_cell_course), a genome-scale metabolic model of Saccharomyces cerevisiae S288C: 15 reactions and 14 genes.

- (2R,3S)-3-isopropylmalate + S-adenosyl-L-methionine → 3-hydroxy-2-isopropyl-4-methoxy-4-oxobutanoate + S-adenosyl-L-homocysteine in the cytoplasm. 3-isopropylmalate 3-methyltransferase (EC 2.1.1.145), encoded by TMT1. PMID 15147181.
- 3-methyl-2-oxobutanoate + H+ → CO2 + isobutyraldehyde in the cytoplasm. 3-methyl-2-oxobutanoate decarboxylase (EC 4.1.1.-, 4.1.1.1, 4.1.1.43, 4.1.1.74), encoded by PDC6 or PDC1 or PDC5. PMID 12902239.
- H+ + isobutyraldehyde + NADH → isobutanol + NAD in the cytoplasm. aldehyde dehydrogenase (isobutyl alcohol, NAD) (EC 1.1.1.-, 1.1.1.1, 1.1.1.284), encoded by ADH5 or SFA1 or ADH1. PMID 12702265.
- H+ + isobutyraldehyde + NADPH → isobutanol + NADP(+) in the cytoplasm. aldehyde dehydrogenase (isobutyl alcohol, NADP) (EC 1.1.1.2), encoded by ADH7 or ADH6. PMID 11742541, 12423374.
- (S)-3-methyl-2-oxopentanoate + H+ → 2-methylbutanal + CO2 in the cytoplasm. 3-methyl-2-oxopentanoate decarboxylase (EC 4.1.1.-, 4.1.1.1, 4.1.1.43, 4.1.1.74), encoded by THI3 or PDC6 or PDC1 or PDC5. PMID 12902239.
- 2-methylbutanal + H+ + NADH → 2-methylbutanol + NAD in the cytoplasm. aldehyde dehydrogenase (2-methylbutanol, NAD) (EC 1.1.1.-, 1.1.1.1, 1.1.1.284), encoded by ADH5 or SFA1 or ADH1. PMID 12702265.
- 2-methylbutanal + H+ + NADPH → 2-methylbutanol + NADP(+) in the cytoplasm. aldehyde dehydrogenase (2-methylbutanol, NADP) (EC 1.1.1.-, 1.1.1.2), encoded by ADH7 or YPR1 or ADH6. PMID 12210903, 12423374.
- 2-methylbutanal + H+ + NADH → 2-methylbutanol + NAD in the mitochondrion. aldehyde dehydrogenase (2-methylbutanol, NAD) (EC 1.1.1.1), encoded by ADH4 or ADH3. PMID 12499363.
- 3-methylbutanal + H+ + NADH → isoamylol + NAD in the cytoplasm. aldehyde dehydrogenase (isoamyl alcohol, NAD) (EC 1.1.1.-, 1.1.1.1, 1.1.1.284), encoded by ADH5 or SFA1 or ADH1. PMID 12702265. MetaNetX ID curated (PR #220)
- 3-methylbutanal + H+ + NADH → isoamylol + NAD in the mitochondrion. aldehyde dehydrogenase (isoamyl alcohol, NAD) (EC 1.1.1.1), encoded by ADH4 or ADH3. PMID 12499363. MetaNetX ID curated (PR #220)
- 3-methylbutanal + H+ + NADPH → isoamylol + NADP(+) in the cytoplasm. aldehyde dehydrogenase (isoamyl alcohol, NADP) (EC 1.1.1.2), encoded by ADH7 or ADH6. PMID 11742541, 12423374. MetaNetX ID curated (PR #220)
- H+ + isobutyraldehyde + NADH → isobutanol + NAD in the mitochondrion. aldehyde dehydrogenase (isobutyl alcohol, NAD) (EC 1.1.1.1), encoded by ADH4 or ADH3. PMID 12499363.
- ethyl acetate + H2O → acetate + ethanol + H+ in the cytoplasm. ethyl acetate-hydrolyzing esterase (EC 3.1.-.-), encoded by IAH1. PMID 10855721.
- H2O + isoamyl acetate → acetate + H+ + isoamylol in the cytoplasm. isoamyl acetate-hydrolyzing esterase (EC 3.1.-.-), encoded by IAH1. PMID 10855721.
- H2O + isobutyl acetate → acetate + H+ + isobutanol in the cytoplasm. isobutyl acetate-hydrolyzing esterase (EC 3.1.-.-), encoded by IAH1. PMID 10855721.

Genes: TMT1, PDC6, PDC1, PDC5, THI3, ADH5, SFA1, ADH1, ADH4, ADH3, ADH7, YPR1, ADH6, IAH1

Subsystem: Complex alcohol metabolism